Cardiolipin Biosynthesis CL(15:0/i-19:0/i-22:0/a-25:0) (SMP0205525)

Organism: Homo sapiens
Category: Metabolite Pathway / Metabolic

Description:
Cardiolipin (CL) is an important component of the inner mitochondrial membrane where it constitutes about 20% of the total lipid composition. It is essential for the optimal function of numerous enzymes that are involved in mitochondrial energy metabolism (Wikipedia). Cardiolipin biosynthesis occurs mainly in the mitochondria, but there also exists an alternative synthesis route for CDP-diacylglycerol that takes place in the endoplasmic reticulum. This second route may supplement this pathway. All membrane-localized enzymes are coloured dark green in the image. First, dihydroxyacetone phosphate (or glycerone phosphate) from glycolysis is used by the cytosolic enzyme glycerol-3-phosphate dehydrogenase [NAD(+)] to synthesize sn-glycerol 3-phosphate. Second, the mitochondrial outer membrane enzyme glycerol-3-phosphate acyltransferase esterifies an acyl-group to the sn-1 position of sn-glycerol 3-phosphate to form 1-acyl-sn-glycerol 3-phosphate (lysophosphatidic acid or LPA). Third, the enzyme 1-acyl-sn-glycerol-3-phosphate acyltransferase converts LPA into phosphatidic acid (PA or 1,2-diacyl-sn-glycerol 3-phosphate) by esterifying an acyl-group to the sn-2 position of the glycerol backbone. PA is then transferred to the inner mitochondrial membrane to continue cardiolipin synthesis. Fourth, magnesium-dependent phosphatidate cytidylyltransferase catalyzes the conversion of PA into CDP-diacylglycerol. Fifth, CDP-diacylglycerol--glycerol-3-phosphate 3-phosphatidyltransferase synthesizes phosphatidylglycerophosphate (PGP). Sixth, phosphatidylglycerophosphatase and protein-tyrosine phosphatase dephosphorylates PGP to form phosphatidylglycerol (PG). Last, cardiolipin synthase catalyzes the synthesis of cardiolipin by transferring a phosphatidyl group from a second CDP-diacylglycerol to PG. It requires a divalent metal cation cofactor.

Proteins:
Glycerol-3-phosphate dehydrogenase [NAD(+)], cytoplasmic (GPD1, P21695); 1-Acyl-sn-glycerol-3-phosphate acyltransferase epsilon (AGPAT5, Q9NUQ2); Phosphatidate cytidylyltransferase 2 (CDS2, O95674); CDP-diacylglycerol--glycerol-3-phosphate 3-phosphatidyltransferase, mitochondrial (PGS1, Q32NB8); Phosphatidylglycerophosphatase and protein-tyrosine phosphatase 1 (PTPMT1, Q8WUK0); Cardiolipin synthase (CRLS1, Q9UJA2); Glycerol-3-phosphate acyltransferase

Genes in the diagram:
GPAM

Metabolites:
CDP-DG(i-22:0/a-25:0); Coenzyme A; Cytidine monophosphate; Cytidine triphosphate; Dihydroxyacetone phosphate; Glycerol 3-phosphate; Hydrogen Ion; Isononadecanoyl-CoA; LysoPA(15:0/0:0); NAD; NADH; Pentadecanoyl-CoA; PG(16:0/16:0); PGP(15:0/i-19:0); Phosphate; Pyrophosphate; Water

Reactions among these elements:
1. Dihydroxyacetone phosphate + NADH => Glycerol 3-phosphate + NAD; enzyme: Glycerol-3-phosphate dehydrogenase [NAD(+)], cytoplasmic (GPD1)
2. Pentadecanoyl-CoA + Glycerol 3-phosphate => Coenzyme A + LysoPA(15:0/0:0); enzyme: Glycerol-3-phosphate acyltransferase (GPAM), glycerol-3-phosphate acyltransferase

References:
PMID 16678169, PMID 21173190, PMID 22409430, PMID 18238778, PMID 24549054, PMID 7772607, PMID 14702039, PMID 17974005